YL27 (AGStecher/OMM12-Resource): L-arginine biosynthesis II (acetyl cycle)
Organism: an organism or community that the file does not name
8 reactions and 8 genes.

- H2O + 2 ATP + L-Glutamine + H2CO3 -> 2 H+ + 2 ADP + Phosphate + L-Glutamate + Carbamoylphosphate in the cytosol. hydrogen-carbonate:L-glutamine amido-ligase (ADP-forming, carbamate-phosphorylating) (EC 6.3.5.5, 2.7.2.9), encoded by (QQR08899_1 or QQR10436_1) and QQR08900_1.
- L-Glutamate + Acetyl-CoA -> H+ + CoA + N-Acetyl-L-glutamate in the cytosol. Acetyl-CoA:L-glutamate N-acetyltransferase (EC 2.3.1.1), encoded by QQR09980_1.
- ATP + N-Acetyl-L-glutamate <-> ADP + n-acetylglutamyl-phosphate in the cytosol. ATP:N-acetyl-L-glutamate 5-phosphotransferase (EC 2.7.2.8), encoded by QQR07950_1.
- Phosphate + NADP + 2-Acetamido-5-oxopentanoate <-> H+ + NADPH + n-acetylglutamyl-phosphate in the cytosol. N-acetyl-L-glutamate-5-semialdehyde:NADP+ 5-oxidoreductase (phosphrylating) (EC 1.2.1.38), encoded by QQR08202_1.
- 2-Oxoglutarate + N-Acetylornithine <-> L-Glutamate + 2-Acetamido-5-oxopentanoate in the cytosol. N2-Acetyl-L-ornithine:2-oxoglutarate aminotransferase (EC 2.6.1.11, 2.6.1.69), encoded by QQR08203_1.
- ATP + L-Aspartate + Citrulline -> 2 H+ + AMP + PPi + L-Argininosuccinate in the cytosol. L-Citrulline:L-aspartate ligase (AMP-forming) (EC 6.3.4.5), encoded by QQR08201_1.
- L-Argininosuccinate <-> L-Arginine + Fumarate in the cytosol. 2-(Nomega-L-arginino)succinate arginine-lyase (fumarate-forming) (EC 4.3.2.1), encoded by QQR09980_1.
- 2 ATP + NH3 + H2CO3 -> 2 H+ + 2 ADP + Phosphate + Carbamoylphosphate in the cytosol. rxn07456 (EC 6.3.5.5, 2.7.2.9), encoded by (QQR08899_1 or QQR10436_1) and QQR08900_1.